One subsystem of modelSbo (franciscozorrilla/Chalmers-iGEM2018), a genome-scale metabolic model of an organism or community that the file does not name: 31 reactions and 19 genes.

reaction | equation | compartment | EC | gene rule | PMID
2-deoxy-D-arabino-heptulosonate 7-phosphate synthetase | D-erythrose 4-phosphate + H2O + phosphoenolpyruvate → 7-phospho-2-dehydro-3-deoxy-D-arabino-heptonic acid + phosphate | mitochondrion | 2.5.1.54 | KQC44935.1 or KQC45645.1 | -
3-deoxy-D-arabino-heptulosonate 7-phosphate synthetase | D-erythrose 4-phosphate + H2O + phosphoenolpyruvate → 7-phospho-2-dehydro-3-deoxy-D-arabino-heptonic acid + phosphate | cytoplasm | 2.5.1.54 | KQC44935.1 or KQC45645.1 | -
3-dehydroquinate synthase | 7-phospho-2-dehydro-3-deoxy-D-arabino-heptonic acid → 3-dehydroquinate + phosphate | cytoplasm | 1.1.1.25, 2.5.1.19, 2.7.1.71, 4.2.1.10, 4.2.3.4 | KQC44845.1 | -
3-dehydroquinate dehydratase | 3-dehydroquinate → 3-dehydroshikimate + H2O | cytoplasm | 1.1.1.25, 2.5.1.19, 2.7.1.71, 4.2.1.10, 4.2.3.4 | KQC44845.1 | -
shikimate dehydrogenase | 3-dehydroshikimate + H+ + NADPH → NADP(+) + shikimate | cytoplasm | 1.1.1.25, 2.5.1.19, 2.7.1.71, 4.2.1.10, 4.2.3.4 | KQC44845.1 | -
prephenate dehydrogenase (NADP) | NADP(+) + prephenate → 3-(4-hydroxyphenyl)pyruvate + CO2 + NADPH | cytoplasm | 1.3.1.13 | KQC45572.1 | -
tyrosine transaminase | 3-(4-hydroxyphenyl)pyruvate + L-glutamate ⇌ 2-oxoglutarate + L-tyrosine | cytoplasm | 2.6.1.39, 2.6.1.57 | KQC44052.1 | -
2-aminoadipate transaminase | 2-oxoadipic acid + L-glutamate ⇌ 2-oxoglutarate + L-2-aminoadipate | cytoplasm | 2.6.1.39, 2.6.1.57, 2.6.1.7 | KQC43024.1 or KQC44052.1 or KQC44463.1 | -
aspartate transaminase | 2-oxoglutarate + L-aspartate ⇌ L-glutamate + oxaloacetate | cytoplasm | 2.6.1.1 | KQC42154.1 or KQC42727.1 | -
histidinol-phosphate transaminase | 3-(imidazol-4-yl)-2-oxopropyl dihydrogen phosphate + L-glutamate → 2-oxoglutarate + L-histidinol phosphate | cytoplasm | 2.6.1.9 | KQC43312.1 | -
L-erythro-4-hydroxyglutamate:2-oxoglutarate aminotransferase | 2-oxoglutarate + erythro-4-hydroxy-L-glutamic acid → 4-hydroxy-2-oxoglutarate + L-glutamate | cytoplasm | 2.6.1.1 | KQC42154.1 or KQC42727.1 | -
phenylalanine transaminase | 2-oxoglutarate + L-phenylalanine ⇌ keto-phenylpyruvate + L-glutamate | cytoplasm | 2.6.1.39, 2.6.1.57 | KQC44052.1 | -
phenylalanine transaminase | L-phenylalanine + pyruvate ⇌ keto-phenylpyruvate + L-alanine | cytoplasm | 2.6.1.57, 2.6.1.7 | KQC43439.1 | -
tryptophan transaminase | keto-phenylpyruvate + L-tryptophan → indole-3-pyruvate + L-phenylalanine | cytoplasm | 2.6.1.57, 2.6.1.7 | KQC43439.1 | -
tyrosine transaminase | 3-(4-hydroxyphenyl)pyruvate + L-alanine ⇌ L-tyrosine + pyruvate | cytoplasm | 2.6.1.57, 2.6.1.7 | KQC43439.1 | -
tryptophan transaminase | 2-oxoglutarate + L-tryptophan → indole-3-pyruvate + L-glutamate | cytoplasm | 2.6.1.39, 2.6.1.57 | KQC44052.1 | -
shikimate kinase | ATP + shikimate → 3-phosphoshikimic acid + ADP + H+ | cytoplasm | 1.1.1.25, 2.5.1.19, 2.7.1.71, 4.2.1.10, 4.2.3.4 | KQC44845.1 | -
3-phosphoshikimate 1-carboxyvinyltransferase | 3-phosphoshikimic acid + phosphoenolpyruvate → 5-O-(1-carboxyvinyl)-3-phosphoshikimic acid + phosphate | cytoplasm | 1.1.1.25, 2.5.1.19, 2.7.1.71, 4.2.1.10, 4.2.3.4 | KQC44845.1 | -
chorismate synthase | 5-O-(1-carboxyvinyl)-3-phosphoshikimic acid → chorismate + phosphate | cytoplasm | 4.2.3.5 | KQC44007.1 | -
anthranilate synthase | chorismate + L-glutamine → anthranilate + H+ + L-glutamate + pyruvate | cytoplasm | 4.1.3.27 | KQC44405.1 and KQC42815.1 | -
anthranilate phosphoribosyltransferase | anthranilate + PRPP → diphosphate + N-(5-phospho-beta-D-ribosyl)anthranilate | cytoplasm | 2.4.2.18 | KQC44644.1 | -
phosphoribosylanthranilate isomerase | N-(5-phospho-beta-D-ribosyl)anthranilate → 1-(2-carboxyphenylamino)-1-deoxy-D-ribulose 5-phosphate | cytoplasm | 5.3.1.24 | KQC44959.1 | -
indole-3-glycerol-phosphate synthase | 1-(2-carboxyphenylamino)-1-deoxy-D-ribulose 5-phosphate + H+ → 1-C-(indol-3-yl)glycerol 3-phosphate + CO2 + H2O | cytoplasm | 4.1.1.48, 4.1.3.27 | KQC42815.1 | -
tryptophan synthase (indoleglycerol phosphate) | 1-C-(indol-3-yl)glycerol 3-phosphate + L-serine → glyceraldehyde 3-phosphate + H2O + L-tryptophan | cytoplasm | 4.2.1.20 | KQC43903.1 | -
chorismate mutase | chorismate → prephenate | cytoplasm | 5.4.99.5 | KQC40670.1 | -
prephenate dehydratase | H+ + prephenate → CO2 + H2O + keto-phenylpyruvate | cytoplasm | 4.2.1.51 | KQC41628.1 | -
aspartate transaminase | L-glutamate + oxaloacetate → 2-oxoglutarate + L-aspartate | mitochondrion | 2.6.1.1 | KQC42154.1 or KQC42727.1 | -
L-erythro-4-hydroxyglutamate:2-oxoglutarate aminotransferase | 2-oxoglutarate + erythro-4-hydroxy-L-glutamic acid → 4-hydroxy-2-oxoglutarate + L-glutamate | mitochondrion | 2.6.1.1 | KQC42154.1 or KQC42727.1 | -
aspartate transaminase | 2-oxoglutarate + L-aspartate ⇌ L-glutamate + oxaloacetate | peroxisome | 2.6.1.1 | KQC42154.1 or KQC42727.1 | -
tyrosine transaminase | 3-(4-hydroxyphenyl)pyruvate + L-glutamate → 2-oxoglutarate + L-tyrosine | peroxisome | 2.6.1.1 | KQC42154.1 or KQC42727.1 | -
L-erythro-4-hydroxyglutamate:2-oxoglutarate aminotransferase | 2-oxoglutarate + erythro-4-hydroxy-L-glutamic acid → 4-hydroxy-2-oxoglutarate + L-glutamate | peroxisome | 2.6.1.1 | KQC42154.1 or KQC42727.1 | -

Subsystem: Phenylalanine, tyrosine and tryptophan biosynthesis